A KEGG organism pathway
Organism: Bacillus thuringiensis HD-789 (Prokaryotes > Bacteria > Bacilli > Bacillus)
Projected from a reference pathway through KEGG orthologs, so not all of it need apply to this organism.

Genes
- BTF1_20655: single-stranded-DNA-specific exonuclease RecJ [K07462; EC 3.1.-.-]
- BTF1_30322: hypothetical protein [K07462; EC 3.1.-.-]
- BTF1_31252: single-strand binding protein family [K03111]
- BTF1_08265: single-stranded DNA-binding protein [K03111]
- BTF1_25975: single-stranded DNA-binding protein [K03111]
- recF (BTF1_26070): recombination protein F [K03629]
- recO (BTF1_20100): DNA repair protein RecO [K03584]
- recR (BTF1_26150): recombination protein RecR [K06187]
- BTF1_31262: DNA recombination protein RecA [K03553]
- recA (BTF1_16950): recombinase A [K03553]
- BTF1_21475: DNA polymerase I [K02335; EC 2.7.7.7]
- ruvA (BTF1_20715): Holliday junction DNA helicase RuvA [K03550]
- BTF1_20710: Holliday junction DNA helicase RuvB [K03551; EC 5.6.2.4]
- ruvC (BTF1_31447): Holliday junction resolvase [K01159; EC 3.1.21.10]
- BTF1_17565: ATP-dependent DNA helicase RecG [K03655; EC 5.6.2.4]
- BTF1_20580: helicase [K03581; EC 3.1.11.5]
- dnaE (BTF1_21565): DNA polymerase III DnaE [K02337; EC 2.7.7.7]
- BTF1_31082: DNA polymerase III subunit alpha [K02337; EC 2.7.7.7]
- dnaE (BTF1_31092): DNA polymerase III DnaE [K02337; EC 2.7.7.7]
- polC (BTF1_17380): DNA polymerase III PolC [K03763; EC 2.7.7.7]
- BTF1_26060: DNA polymerase III subunit beta [K02338; EC 2.7.7.7]
- BTF1_10945: DNA polymerase III subunit beta [K02338; EC 2.7.7.7]
- BTF1_26140: DNA polymerase III subunits gamma and tau [K02343; EC 2.7.7.7]
- BTF1_29892: DNA polymerase III subunits gamma and tau [K02343; EC 2.7.7.7]
- holA (BTF1_20230): DNA polymerase III subunit delta [K02340; EC 2.7.7.7]
- BTF1_26180: DNA polymerase III subunit delta' [K02341; EC 2.7.7.7]
- BTF1_16100: DNA polymerase III subunit epsilon [K02342; EC 2.7.7.7]
- BTF1_17635: primosome assembly protein PriA [K04066; EC 5.6.2.4]

This pathway is Homologous recombination - Bacillus thuringiensis HD-789.
KEGG pathway btn03440
Class: Genetic Information Processing > Replication and repair
